KBase model GCF_000177535.2: Transport, Inner Membrane
Organism: Corynebacterium resistens DSM 45100
14 reactions and 13 genes.
The model file names no subsystems; reactions are grouped by the subsystem or pathway that their identifiers have in BiGG, VMH, KEGG or MetaCyc, so a group may be only a fragment of its pathway.

- H2O [cytosol] + ATP [cytosol] + Glycerol-3-phosphate [extracellular space] -> ADP [cytosol] + Phosphate [cytosol] + H+ [cytosol] + Glycerol-3-phosphate [cytosol]. ATP phosphohydrolase (glycerol-3-phosphate-importing) (EC 3.6.3.20, 7.6.2.j), encoded by CRES_RS09000.
- L-Glutamate [extracellular space] + Na+ [extracellular space] <-> L-Glutamate [cytosol] + Na+ [cytosol]. Na+/glutamate symport, encoded by CRES_RS09550.
- L-Arginine [extracellular space] + Ornithine [cytosol] <-> L-Arginine [cytosol] + Ornithine [extracellular space]. arginine/ornithine antiporter, encoded by CRES_RS01610.
- H2O [cytosol] + ATP [cytosol] + L-Methionine [extracellular space] -> ADP [cytosol] + Phosphate [cytosol] + L-Methionine [cytosol] + H+ [cytosol]. nonpolar-amino-acid-transporting ATPase (EC 3.6.3.22), encoded by CRES_RS09315 and CRES_RS09305.
- H2O [cytosol] + ATP [cytosol] + Spermidine [extracellular space] -> ADP [cytosol] + Phosphate [cytosol] + H+ [cytosol] + Spermidine [cytosol]. spermidine transport via ABC system (EC 3.6.3.31), encoded by CRES_RS09625.
- H2O [cytosol] + ATP [cytosol] + D-Methionine [extracellular space] -> ADP [cytosol] + Phosphate [cytosol] + H+ [cytosol] + D-Methionine [cytosol]. D-methionine transport via ABC system (EC 7.4.2.j), encoded by CRES_RS09315 and CRES_RS09305.
- H2O [cytosol] + ATP [cytosol] + Putrescine [extracellular space] -> ADP [cytosol] + Phosphate [cytosol] + H+ [cytosol] + Putrescine [cytosol]. putrescine transport via ABC system (EC 3.6.3.31), encoded by CRES_RS09625.
- H2O [cytosol] + ATP [cytosol] + Amylotriose [extracellular space] -> ADP [cytosol] + Phosphate [cytosol] + H+ [cytosol] + Amylotriose [cytosol]. ATP phosphohydrolase (disaccharide-importing) (EC 3.6.3.18), encoded by CRES_RS09015 and CRES_RS09005.
- H2O [cytosol] + ATP [cytosol] + Maltose [extracellular space] -> ADP [cytosol] + Phosphate [cytosol] + H+ [cytosol] + Maltose [cytosol]. Maltose-ABC transport (EC 3.6.3.18, 3.6.3.19, 3.A.1.1.-), encoded by CRES_RS09015 and CRES_RS09005.
- Mn2+ [extracellular space] + H+ [extracellular space] -> Mn2+ [cytosol] + H+ [cytosol]. manganese transport in via proton symport (EC 2.A.55.-.-), encoded by CRES_RS02960.
- D-Glucose [extracellular space] + Phosphoenolpyruvate [cytosol] <-> Pyruvate [cytosol] + D-glucose-6-phosphate [cytosol]. D-glucose transport via PEP:Pyr PTS, encoded by CRES_RS01560 or CRES_RS01560.
- H2O [cytosol] + ATP [cytosol] + Maltohexaose [extracellular space] -> ADP [cytosol] + Phosphate [cytosol] + H+ [cytosol] + Maltohexaose [cytosol]. maltohexaose transport via ABC system, encoded by CRES_RS09015 or CRES_RS09005.
- H2O [cytosol] + ATP [cytosol] + L-Glutamine [extracellular space] -> ADP [cytosol] + Phosphate [cytosol] + L-Glutamine [cytosol] + H+ [cytosol]. ATP phosphohydrolase (polar-amino-acid-importing) (EC 3.6.3.21, 7.4.2.1), encoded by CRES_RS00820.
- H2O [cytosol] + ATP [cytosol] + Thiamin [extracellular space] -> ADP [cytosol] + Phosphate [cytosol] + H+ [cytosol] + Thiamin [cytosol]. thiamine transport via ABC system (EC 7.6.2.p), encoded by CRES_RS09260 and CRES_RS09255.

Genes: CRES_RS09000, CRES_RS09550, CRES_RS01610, CRES_RS09315, CRES_RS09305, CRES_RS09625, CRES_RS09015, CRES_RS09005, CRES_RS02960, CRES_RS01560, CRES_RS00820, CRES_RS09260, CRES_RS09255